Mergem of draft translated to metanetx (mergem v1.1.0) (natJimenez/eukaryo_methods): Reactions with no subsystem (part 21 of 47)
Organism: an organism or community that the file does not name
3532 reactions and 4302 genes.

(continued) gp_EGV__NINE____SEVEN____FIVE____FOUR____THREE______FOUR____SIX______ONE__ or gp_EGW__ZERO____FOUR____FIVE____FOUR____ONE______FOUR____SIX______ONE__ or gp_EGV__NINE____EIGHT____ONE____SIX____THREE______FOUR____SIX______ONE__ or gp_EGW__ONE____THREE____THREE____SIX____THREE______FOUR____SIX______ONE__ or gp_EGW__ZERO____SIX____THREE____EIGHT____TWO______FOUR____SIX______ONE__ or gp_EGV__NINE____NINE____FOUR____THREE____FOUR______FOUR____SIX______ONE__ or gp_EGV__NINE____SEVEN____THREE____FIVE____SIX______FOUR____SIX______ONE__ or gp_EGV__NINE____THREE____FIVE____NINE____TWO______FOUR____SIX______ONE__ or gp_EGV__NINE____THREE____FIVE____ONE____FOUR______FOUR____SIX______ONE__ or gp_EGW__ZERO____NINE____EIGHT____NINE____SIX______FOUR____SIX______ONE__ or gp_EGW__ZERO____ZERO____ONE____FOUR____ZERO______FOUR____SIX______ONE__ or gp_EGW__ONE____ZERO____TWO____THREE____SIX______FOUR____SIX______ONE__ or gp_EGW__ZERO____EIGHT____FIVE____THREE____THREE______FOUR____SIX______ONE__ or gp_EGW__ZERO____SEVEN____ONE____EIGHT____FOUR______FOUR____SIX______ONE__ or gp_EGV__NINE____THREE____TWO____EIGHT____ONE______FOUR____SIX______ONE__ or gp_EGW__ZERO____ONE____ONE____EIGHT____SIX______FOUR____SIX______ONE__ or gp_EGV__NINE____ONE____SEVEN____EIGHT____EIGHT______FOUR____SIX______ONE__ or gp_EGW__ONE____ZERO____ONE____EIGHT____TWO______FOUR____SIX______ONE__ or gp_EGV__NINE____TWO____ONE____FIVE____SIX______FOUR____SIX______ONE__ or gp_EGW__ZERO____TWO____NINE____ZERO____FOUR______FOUR____SIX______ONE__ or gp_EGW__ZERO____TWO____TWO____ZERO____FIVE______FOUR____SIX______ONE__ or gp_EGV__NINE____FOUR____EIGHT____FIVE____SIX______FOUR____SIX______ONE__ or gp_EGV__NINE____SEVEN____TWO____NINE____NINE______FOUR____SIX______ONE__ or gp_EGV__NINE____FIVE____NINE____NINE____SIX______FOUR____SIX______ONE__ or gp_EGW__ZERO____FOUR____EIGHT____FIVE____THREE______FOUR____SIX______ONE__ or gp_EGV__NINE____FOUR____SIX____THREE____ONE______FOUR____SIX______ONE__ or gp_EGW__ZERO____EIGHT____NINE____ONE____TWO______FOUR____SIX______ONE__ or gp_EGW__ZERO____FIVE____FOUR____TWO____FOUR______FOUR____SIX______ONE__ or gp_EGW__ZERO____THREE____FIVE____THREE____ZERO______FOUR____SIX______ONE__ or gp_EGV__NINE____EIGHT____THREE____NINE____EIGHT______FOUR____SIX______ONE__ or gp_EGW__ONE____FOUR____FIVE____FOUR____NINE______FOUR____SIX______ONE__ or gp_EGW__ZERO____EIGHT____NINE____ONE____THREE______FOUR____SIX______ONE__ or gp_EGV__NINE____EIGHT____SIX____TWO____FIVE______FOUR____SIX______ONE__ or gp_EGV__NINE____SEVEN____THREE____NINE____ONE______FOUR____SIX______ONE__ or gp_EGV__NINE____EIGHT____SIX____TWO____EIGHT______FOUR____SIX______ONE__ or gp_EGV__NINE____SIX____ONE____EIGHT____THREE______FOUR____SIX______ONE__ or gp_EGV__NINE____ONE____SIX____SEVEN____NINE______FOUR____SIX______ONE__ or gp_EGW__ZERO____FOUR____TWO____ONE____FOUR______FOUR____SIX______ONE__ or gp_EGW__ZERO____SEVEN____TWO____ZERO____EIGHT______FOUR____SIX______ONE__ or gp_EGV__NINE____SEVEN____TWO____EIGHT____NINE______FOUR____SIX______ONE__ or gp_EGV__NINE____SIX____TWO____EIGHT____EIGHT______FOUR____SIX______ONE__ or gp_EGW__ZERO____TWO____FIVE____THREE____TWO______FOUR____SIX______ONE__ or gp_EGV__NINE____ONE____SEVEN____SEVEN____THREE______FOUR____SIX______ONE__ or gp_EGV__NINE____FIVE____TWO____SIX____THREE______FOUR____SIX______ONE__ or gp_EGV__NINE____SIX____SIX____FIVE____ZERO______FOUR____SIX______ONE__ or gp_EGW__ONE____ONE____FOUR____THREE____NINE______FOUR____SIX______ONE__ or gp_EGW__ZERO____FOUR____SIX____FIVE____FIVE______FOUR____SIX______ONE__ or gp_EGV__NINE____SIX____SIX____THREE____EIGHT______FOUR____SIX______ONE__ or gp_EGV__NINE____NINE____ZERO____EIGHT____TWO______FOUR____SIX______ONE__ or gp_EGW__ZERO____SEVEN____TWO____ZERO____NINE______FOUR____SIX______ONE__ or gp_EGW__ZERO____SEVEN____FIVE____TWO____SEVEN______FOUR____SIX______ONE__ or gp_EGW__ONE____THREE____FOUR____NINE____FOUR______FOUR____SIX______ONE__ or gp_EGW__ZERO____ZERO____ZERO____FOUR____EIGHT______FOUR____SIX______ONE__ or gp_EGW__ZERO____ONE____FIVE____ZERO____TWO______FOUR____SIX______ONE__ or gp_EGW__ONE____ZERO____FIVE____SEVEN____FIVE______FOUR____SIX______ONE__ or gp_EGV__NINE____FIVE____SIX____FIVE____SEVEN______FOUR____SIX______ONE__ or gp_EGW__ZERO____TWO____NINE____SIX____THREE______FOUR____SIX______ONE__ or gp_EGW__ZERO____EIGHT____THREE____TWO____SIX______FOUR____SIX______ONE__ or gp_EGW__ONE____TWO____FOUR____NINE____ZERO______FOUR____SIX______ONE__ or gp_EGW__ONE____ZERO____SEVEN____ONE____ZERO______FOUR____SIX______ONE__ or gp_EGW__ZERO____EIGHT____FIVE____TWO____FOUR______FOUR____SIX______ONE__ or gp_EGW__ZERO____NINE____SEVEN____FIVE____SEVEN______FOUR____SIX______ONE__ or gp_EGW__ZERO____NINE____ONE____ZERO____EIGHT______FOUR____SIX______ONE__ or gp_EGW__ZERO____FOUR____SEVEN____NINE____EIGHT______FOUR____SIX______ONE__ or gp_EGV__NINE____FIVE____ZERO____ZERO____SIX______FOUR____SIX______ONE__ or gp_EGW__ZERO____FOUR____TWO____FOUR____SEVEN______FOUR____SIX______ONE__ or gp_EGW__ONE____ZERO____THREE____ZERO____ONE______FOUR____SIX______ONE__ or gp_EGW__ONE____ONE____SIX____ONE____EIGHT______FOUR____SIX______ONE__ or gp_EGW__ZERO____FIVE____EIGHT____ZERO____TWO______FOUR____SIX______ONE__ or gp_EGV__NINE____THREE____TWO____SEVEN____EIGHT______FOUR____SIX______ONE__ or gp_EGV__NINE____TWO____ONE____ZERO____FOUR______FOUR____SIX______ONE__ or gp_EGV__NINE____SEVEN____SEVEN____NINE____EIGHT______FOUR____SIX______ONE__ or gp_EGV__NINE____FIVE____TWO____NINE____SEVEN______FOUR____SIX______ONE__ or gp_EGV__NINE____EIGHT____THREE____THREE____NINE______FOUR____SIX______ONE__ or gp_EGW__ZERO____ZERO____ZERO____FOUR____NINE______FOUR____SIX______ONE__ or gp_EGW__ZERO____SEVEN____TWO____FIVE____FIVE______FOUR____SIX______ONE__ or gp_EGV__NINE____FOUR____ZERO____SIX____FOUR______FOUR____SIX______ONE__ or gp_EGW__ONE____THREE____FOUR____ZERO____EIGHT______FOUR____SIX______ONE__ or gp_EGV__NINE____ONE____TWO____FIVE____EIGHT______FOUR____SIX______ONE__ or gp_EGW__ZERO____SIX____THREE____NINE____NINE______FOUR____SIX______ONE__ or gp_EGV__NINE____ONE____EIGHT____EIGHT____FIVE______FOUR____SIX______ONE__ or gp_EGV__NINE____SIX____ZERO____TWO____ONE______FOUR____SIX______ONE__ or gp_EGV__NINE____ONE____THREE____THREE____FIVE______FOUR____SIX______ONE__ or gp_EGW__ZERO____SIX____NINE____TWO____FOUR______FOUR____SIX______ONE__ or gp_EGW__ZERO____THREE____ZERO____SEVEN____SEVEN______FOUR____SIX______ONE__ or gp_EGW__ZERO____SEVEN____FIVE____SIX____ONE______FOUR____SIX______ONE__ or gp_EGV__NINE____EIGHT____EIGHT____SIX____NINE______FOUR____SIX______ONE__ or gp_EGW__ZERO____EIGHT____FIVE____THREE____SEVEN______FOUR____SIX______ONE__ or gp_EGW__ZERO____THREE____ZERO____SIX____THREE______FOUR____SIX______ONE__ or gp_EGV__NINE____THREE____FOUR____ZERO____ONE______FOUR____SIX______ONE__ or gp_EGV__NINE____FIVE____EIGHT____ZERO____ZERO______FOUR____SIX______ONE__ or gp_EGW__ZERO____THREE____FIVE____NINE____SEVEN______FOUR____SIX______ONE__ or gp_EGW__ZERO____EIGHT____ZERO____FOUR____THREE______FOUR____SIX______ONE__ or gp_EGV__NINE____SEVEN____EIGHT____SEVEN____SEVEN______FOUR____SIX______ONE__ or gp_EGW__ZERO____TWO____TWO____EIGHT____ZERO______FOUR____SIX______ONE__ or gp_EGW__ONE____ONE____TWO____THREE____NINE______FOUR____SIX______ONE__ or gp_EGW__ZERO____EIGHT____EIGHT____THREE____SIX______FOUR____SIX______ONE__ or gp_EGW__ONE____TWO____THREE____EIGHT____FOUR______FOUR____SIX______ONE__ or gp_EGW__ZERO____FIVE____THREE____FOUR____THREE______FOUR____SIX______ONE__ or gp_EGV__NINE____ONE____EIGHT____THREE____ONE______FOUR____SIX______ONE__ or gp_EGV__NINE____SIX____FOUR____TWO____EIGHT______FOUR____SIX______ONE__ or gp_EGV__NINE____FOUR____SEVEN____NINE____ONE______FOUR____SIX______ONE__ or gp_EGW__ONE____ONE____ZERO____SEVEN____FOUR______FOUR____SIX______ONE__ or gp_EGV__NINE____FIVE____ONE____ZERO____FIVE______FOUR____SIX______ONE__ or gp_EGV__NINE____SIX____NINE____TWO____ZERO______FOUR____SIX______ONE__ or gp_EGW__ZERO____FIVE____FIVE____THREE____ZERO______FOUR____SIX______ONE__ or gp_EGV__NINE____SIX____TWO____FOUR____TWO______FOUR____SIX______ONE__ or gp_EGW__ONE____ZERO____NINE____EIGHT____ZERO______FOUR____SIX______ONE__ or gp_EGV__NINE____SEVEN____FIVE____EIGHT____THREE______FOUR____SIX______ONE__ or gp_EGW__ONE____FOUR____THREE____TWO____NINE______FOUR____SIX______ONE__ or gp_EGW__ZERO____THREE____SEVEN____NINE____ZERO______FOUR____SIX______ONE__ or gp_EGW__ZERO____NINE____THREE____TWO____NINE______FOUR____SIX______ONE__ or gp_EGV__NINE____FOUR____EIGHT____EIGHT____SEVEN______FOUR____SIX______ONE__ or gp_EGV__NINE____FIVE____TWO____SEVEN____EIGHT______FOUR____SIX______ONE__ or gp_EGW__ONE____FOUR____FIVE____SEVEN____ZERO______FOUR____SIX______ONE__ or gp_EGW__ZERO____SIX____FOUR____EIGHT____EIGHT______FOUR____SIX______ONE__ or gp_EGV__NINE____ONE____TWO____SEVEN____FOUR______FOUR____SIX______ONE__ or gp_EGW__ONE____ZERO____THREE____FOUR____TWO______FOUR____SIX______ONE__ or gp_EGW__ZERO____THREE____ONE____NINE____THREE______FOUR____SIX______ONE__ or gp_EGW__ZERO____NINE____EIGHT____EIGHT____THREE______FOUR____SIX______ONE__ or gp_EGW__ONE____TWO____SEVEN____TWO____THREE______FOUR____SIX______ONE__ or gp_EGW__ZERO____SIX____THREE____EIGHT____THREE______FOUR____SIX______ONE__ or gp_EGV__NINE____THREE____EIGHT____EIGHT____ZERO______FOUR____SIX______ONE__ or gp_EGV__NINE____ONE____NINE____SEVEN____FIVE______FOUR____SIX______ONE__ or gp_EGW__ONE____TWO____EIGHT____FOUR____FIVE______FOUR____SIX______ONE__ or gp_EGV__NINE____FIVE____SIX____SIX____NINE______FOUR____SIX______ONE__ or gp_EGW__ONE____FIVE____ONE____ONE____EIGHT______FOUR____SIX______ONE__ or gp_EGW__ZERO____ONE____NINE____FIVE____EIGHT______FOUR____SIX______ONE__ or gp_EGV__NINE____SEVEN____FIVE____TWO____THREE______FOUR____SIX______ONE__ or gp_EGV__NINE____NINE____EIGHT____SEVEN____FOUR______FOUR____SIX______ONE__ or gp_EGW__ZERO____FIVE____SEVEN____TWO____SEVEN______FOUR____SIX______ONE__ or gp_EGW__ZERO____SIX____TWO____TWO____FOUR______FOUR____SIX______ONE__ or gp_EGW__ONE____TWO____SEVEN____EIGHT____ONE______FOUR____SIX______ONE__ or gp_EGV__NINE____TWO____NINE____EIGHT____TWO______FOUR____SIX______ONE__ or gp_EGW__ZERO____ZERO____TWO____THREE____ONE______FOUR____SIX______ONE__ or gp_EGW__ZERO____FOUR____SIX____TWO____EIGHT______FOUR____SIX______ONE__ or gp_EGV__NINE____ONE____EIGHT____TWO____SEVEN______FOUR____SIX______ONE__ or gp_EGW__ONE____THREE____SIX____NINE____ZERO______FOUR____SIX______ONE__ or gp_EGV__NINE____SEVEN____TWO____TWO____NINE______FOUR____SIX______ONE__ or gp_EGV__NINE____THREE____TWO____FOUR____FOUR______FOUR____SIX______ONE__ or gp_EGW__ONE____TWO____TWO____ONE____ONE______FOUR____SIX______ONE__ or gp_EGW__ZERO____ONE____THREE____TWO____EIGHT______FOUR____SIX______ONE__ or gp_EGV__NINE____SIX____ONE____SEVEN____EIGHT______FOUR____SIX______ONE__ or gp_EGV__NINE____FIVE____NINE____ONE____EIGHT______FOUR____SIX______ONE__ or gp_EGV__NINE____SIX____ZERO____ZERO____SIX______FOUR____SIX______ONE__ or gp_EGW__ONE____TWO____SIX____ZERO____NINE______FOUR____SIX______ONE__ or gp_EGV__NINE____THREE____EIGHT____SIX____ZERO______FOUR____SIX______ONE__ or gp_EGV__NINE____EIGHT____FIVE____FOUR____THREE______FOUR____SIX______ONE__ or gp_EGW__ZERO____SEVEN____FIVE____SIX____ZERO______FOUR____SIX______ONE__ or gp_EGW__ZERO____THREE____NINE____FOUR____EIGHT______FOUR____SIX______ONE__ or gp_EGV__NINE____NINE____THREE____FOUR____EIGHT______FOUR____SIX______ONE__ or gp_EGV__NINE____EIGHT____THREE____SIX____TWO______FOUR____SIX______ONE__ or gp_EGV__NINE____SEVEN____NINE____ZERO____THREE______FOUR____SIX______ONE__ or gp_EGW__ZERO____ZERO____EIGHT____ONE____TWO______FOUR____SIX______ONE__ or gp_EGW__ZERO____EIGHT____ONE____NINE____SEVEN______FOUR____SIX______ONE__ or gp_EGW__ONE____THREE____FOUR____NINE____TWO______FOUR____SIX______ONE__ or gp_EGW__ONE____TWO____FIVE____ONE____FOUR______FOUR____SIX______ONE__ or gp_EGW__ONE____TWO____NINE____NINE____TWO______FOUR____SIX______ONE__ or gp_EGV__NINE____NINE____FOUR____EIGHT____NINE______FOUR____SIX______ONE__ or gp_EGW__ONE____FOUR____SIX____EIGHT____FIVE______FOUR____SIX______ONE__ or gp_EGW__ZERO____EIGHT____TWO____SEVEN____FOUR______FOUR____SIX______ONE__ or gp_EGW__ZERO____EIGHT____EIGHT____EIGHT____SEVEN______FOUR____SIX______ONE__ or gp_EGV__NINE____NINE____EIGHT____SIX____TWO______FOUR____SIX______ONE__ or gp_EGW__ZERO____SIX____NINE____THREE____NINE______FOUR____SIX______ONE__ or gp_EGW__ONE____ZERO____ZERO____SEVEN____FOUR______FOUR____SIX______ONE__ or gp_EGW__ONE____ONE____FIVE____TWO____EIGHT______FOUR____SIX______ONE__ or gp_EGW__ZERO____SIX____SIX____SEVEN____ZERO______FOUR____SIX______ONE__ or gp_EGW__ZERO____FIVE____EIGHT____SEVEN____ZERO______FOUR____SIX______ONE__ or gp_EGW__ZERO____TWO____TWO____EIGHT____SIX______FOUR____SIX______ONE__ or gp_EGW__ZERO____SEVEN____SIX____FIVE____SEVEN______FOUR____SIX______ONE__ or gp_EGV__NINE____FIVE____ZERO____ZERO____FIVE______FOUR____SIX______ONE__ or gp_EGW__ONE____ONE____FIVE____ZERO____SIX______FOUR____SIX______ONE__ or gp_EGV__NINE____SEVEN____ZERO____ONE____THREE______FOUR____SIX______ONE__ or gp_EGW__ONE____THREE____EIGHT____SIX____FIVE______FOUR____SIX______ONE__ or gp_EGW__ZERO____ONE____SEVEN____FIVE____NINE______FOUR____SIX______ONE__ or gp_EGW__ONE____ONE____EIGHT____TWO____ZERO______FOUR____SIX______ONE__ or gp_EGW__ONE____ZERO____ZERO____TWO____TWO______FOUR____SIX______ONE__ or gp_EGW__ONE____FOUR____SEVEN____EIGHT____NINE______FOUR____SIX______ONE__ or gp_EGV__NINE____FIVE____SEVEN____ZERO____SEVEN______FOUR____SIX______ONE__ or gp_EGW__ZERO____SIX____EIGHT____FOUR____TWO______FOUR____SIX______ONE__ or gp_EGW__ONE____ZERO____SEVEN____SIX____SEVEN______FOUR____SIX______ONE__ or gp_EGW__ZERO____ONE____FOUR____THREE____FOUR______FOUR____SIX______ONE__ or gp_EGV__NINE____NINE____TWO____FIVE____FIVE______FOUR____SIX______ONE__ or gp_EGW__ZERO____EIGHT____SIX____FOUR____ONE______FOUR____SIX______ONE__ or gp_EGV__NINE____ONE____SEVEN____ZERO____TWO______FOUR____SIX______ONE__ or gp_EGV__NINE____NINE____FOUR____EIGHT____ONE______FOUR____SIX______ONE__ or gp_EGW__ZERO____THREE____NINE____EIGHT____FIVE______FOUR____SIX______ONE__ or gp_EGW__ONE____ZERO____EIGHT____FIVE____SEVEN______FOUR____SIX______ONE__ or gp_EGV__NINE____FIVE____SIX____TWO____FIVE______FOUR____SIX______ONE__ or gp_EGV__NINE____FIVE____EIGHT____THREE____ONE______FOUR____SIX______ONE__ or gp_EGW__ZERO____EIGHT____FOUR____NINE____SEVEN______FOUR____SIX______ONE__ or gp_EGW__ZERO____EIGHT____ONE____ZERO____NINE______FOUR____SIX______ONE__ or gp_EGV__NINE____THREE____TWO____ZERO____SEVEN______FOUR____SIX______ONE__ or gp_EGW__ZERO____EIGHT____THREE____ZERO____EIGHT______FOUR____SIX______ONE__ or gp_EGV__NINE____TWO____NINE____NINE____THREE______FOUR____SIX______ONE__ or gp_EGW__ZERO____FIVE____SIX____THREE____NINE______FOUR____SIX______ONE__ or gp_EGV__NINE____FIVE____THREE____ONE____SEVEN______FOUR____SIX______ONE__ or gp_EGV__NINE____THREE____SIX____TWO____ZERO______FOUR____SIX______ONE__ or gp_EGW__ZERO____NINE____ONE____TWO____EIGHT______FOUR____SIX______ONE__ or gp_EGW__ZERO____SEVEN____EIGHT____FIVE____EIGHT______FOUR____SIX______ONE__ or gp_EGW__ZERO____EIGHT____FOUR____THREE____FIVE______FOUR____SIX______ONE__ or gp_EGW__ZERO____SIX____THREE____TWO____FOUR______FOUR____SIX______ONE__ or gp_EGV__NINE____ONE____TWO____TWO____ZERO______FOUR____SIX______ONE__ or gp_EGV__NINE____THREE____TWO____ZERO____SIX______FOUR____SIX______ONE__ or gp_EGV__NINE____FIVE____SEVEN____NINE____SEVEN______FOUR____SIX______ONE__ or gp_EGW__ONE____FIVE____TWO____NINE____SIX______FOUR____SIX______ONE__ or gp_EGW__ZERO____SEVEN____TWO____EIGHT____ONE______FOUR____SIX______ONE__ or gp_EGV__NINE____FIVE____SEVEN____FIVE____ONE______FOUR____SIX______ONE__ or gp_EGW__ONE____FIVE____THREE____SEVEN____ONE______FOUR____SIX______ONE__ or gp_EGW__ONE____ZERO____EIGHT____FIVE____EIGHT______FOUR____SIX______ONE__ or gp_EGW__ZERO____TWO____TWO____ZERO____ZERO______FOUR____SIX______ONE__ or gp_EGV__NINE____SIX____FIVE____EIGHT____ONE______FOUR____SIX______ONE__ or gp_EGW__ZERO____TWO____FIVE____ONE____FIVE______FOUR____SIX______ONE__ or gp_EGW__ONE____ZERO____SEVEN____ONE____EIGHT______FOUR____SIX______ONE__ or gp_EGV__NINE____TWO____SIX____SIX____FIVE______FOUR____SIX______ONE__ or gp_EGW__ZERO____ZERO____SIX____NINE____FOUR______FOUR____SIX______ONE__ or gp_EGV__NINE____SIX____FOUR____FIVE____FIVE______FOUR____SIX______ONE__ or gp_EGV__NINE____SEVEN____EIGHT____SIX____ONE______FOUR____SIX______ONE__ or gp_EGV__NINE____SIX____FIVE____EIGHT____FOUR______FOUR____SIX______ONE__ or gp_EGW__ONE____TWO____THREE____NINE____FIVE______FOUR____SIX______ONE__ or gp_EGV__NINE____EIGHT____ZERO____ONE____FIVE______FOUR____SIX______ONE__ or gp_EGW__ZERO____FIVE____EIGHT____EIGHT____ONE______FOUR____SIX______ONE__ or gp_EGV__NINE____SIX____SEVEN____EIGHT____EIGHT______FOUR____SIX______ONE__ or gp_EGW__ZERO____ONE____THREE____FOUR____FOUR______FOUR____SIX______ONE__ or gp_EGW__ONE____ONE____FOUR____THREE____ZERO______FOUR____SIX______ONE__ or gp_EGW__ZERO____ZERO____SIX____EIGHT____THREE______FOUR____SIX______ONE__ or gp_EGV__NINE____SIX____TWO____TWO____THREE______FOUR____SIX______ONE__ or gp_EGV__NINE____FIVE____TWO____NINE____EIGHT______FOUR____SIX______ONE__ or gp_EGW__ZERO____FOUR____SEVEN____FIVE____FOUR______FOUR____SIX______ONE__ or gp_EGW__ONE____FOUR____FOUR____ONE____ZERO______FOUR____SIX______ONE__ or gp_EGW__ONE____THREE____ZERO____THREE____EIGHT______FOUR____SIX______ONE__ or gp_EGV__NINE____EIGHT____FOUR____THREE____ONE______FOUR____SIX______ONE__ or gp_EGW__ONE____FIVE____TWO____FIVE____FOUR______FOUR____SIX______ONE__ or gp_EGW__ZERO____SIX____EIGHT____SEVEN____ZERO______FOUR____SIX______ONE__ or gp_EGW__ZERO____THREE____ZERO____NINE____TWO______FOUR____SIX______ONE__ or gp_EGV__NINE____EIGHT____ZERO____ZERO____FOUR______FOUR____SIX______ONE__ or gp_EGV__NINE____THREE____EIGHT____ONE____NINE______FOUR____SIX______ONE__ or gp_EGV__NINE____ONE____EIGHT____EIGHT____THREE______FOUR____SIX______ONE__ or gp_EGW__ZERO____FOUR____NINE____EIGHT____ZERO______FOUR____SIX______ONE__ or gp_EGW__ZERO____FOUR____ONE____THREE____NINE______FOUR____SIX______ONE__ or gp_EGW__ZERO____SEVEN____FOUR____SIX____EIGHT______FOUR____SIX______ONE__ or gp_EGV__NINE____SIX____THREE____FIVE____TWO______FOUR____SIX______ONE__ or gp_EGW__ONE____TWO____THREE____TWO____ZERO______FOUR____SIX______ONE__ or gp_EGW__ZERO____EIGHT____FOUR____EIGHT____ZERO______FOUR____SIX______ONE__ or gp_EGW__ONE____FOUR____FIVE____SIX____ZERO______FOUR____SIX______ONE__ or gp_EGV__NINE____ONE____ONE____FIVE____ZERO______FOUR____SIX______ONE__ or gp_EGW__ZERO____SEVEN____SEVEN____THREE____ONE______FOUR____SIX______ONE__ or gp_EGV__NINE____FOUR____SIX____ONE____THREE______FOUR____SIX______ONE__ or gp_EGW__ZERO____SEVEN____SIX____FOUR____FIVE______FOUR____SIX______ONE__ or gp_EGW__ONE____FOUR____TWO____SEVEN____ONE______FOUR____SIX______ONE__ or gp_EGW__ZERO____EIGHT____SIX____FOUR____TWO______FOUR____SIX______ONE__ or gp_EGV__NINE____SIX____NINE____FOUR____FIVE______FOUR____SIX______ONE__ or gp_EGV__NINE____FOUR____EIGHT____EIGHT____FIVE______FOUR____SIX______ONE__ or gp_EGV__NINE____FIVE____THREE____FIVE____FOUR______FOUR____SIX______ONE__ or gp_EGW__ZERO____FOUR____SIX____THREE____ZERO______FOUR____SIX______ONE__ or gp_EGW__ZERO____SIX____SEVEN____NINE____THREE______FOUR____SIX______ONE__ or gp_EGW__ZERO____SIX____ZERO____FOUR____NINE______FOUR____SIX______ONE__ or gp_EGW__ONE____TWO____NINE____SIX____TWO______FOUR____SIX______ONE__ or gp_EGW__ONE____ZERO____THREE____NINE____NINE______FOUR____SIX______ONE__ or gp_EGW__ONE____THREE____THREE____ZERO____SIX______FOUR____SIX______ONE__ or gp_EGV__NINE____FOUR____EIGHT____NINE____TWO______FOUR____SIX______ONE__ or gp_EGW__ZERO____NINE____ONE____ONE____ZERO______FOUR____SIX______ONE__ or gp_EGW__ONE____ONE____ONE____THREE____FOUR______FOUR____SIX______ONE__ or gp_EGW__ONE____ONE____EIGHT____NINE____EIGHT______FOUR____SIX______ONE__ or gp_EGW__ZERO____ZERO____SEVEN____SEVEN____NINE______FOUR____SIX______ONE__ or gp_EGV__NINE____SEVEN____FOUR____NINE____SEVEN______FOUR____SIX______ONE__ or gp_EGV__NINE____SIX____EIGHT____SEVEN____FIVE______FOUR____SIX______ONE__ or gp_EGW__ONE____TWO____FIVE____TWO____TWO______FOUR____SIX______ONE__ or gp_EGW__ZERO____NINE____FIVE____ONE____FOUR______FOUR____SIX______ONE__ or gp_EGW__ZERO____TWO____FOUR____NINE____EIGHT______FOUR____SIX______ONE__ or gp_EGV__NINE____SIX____FOUR____SEVEN____ONE______FOUR____SIX______ONE__ or gp_EGW__ONE____THREE____ZERO____FOUR____SIX______FOUR____SIX______ONE__ or gp_EGW__ZERO____EIGHT____FIVE____TWO____THREE______FOUR____SIX______ONE__ or gp_EGW__ONE____ONE____ZERO____EIGHT____THREE______FOUR____SIX______ONE__ or gp_EGW__ZERO____SEVEN____TWO____SIX____ZERO______FOUR____SIX______ONE__ or gp_EGV__NINE____FOUR____EIGHT____EIGHT____EIGHT______FOUR____SIX______ONE__ or gp_EGW__ZERO____TWO____ONE____TWO____THREE______FOUR____SIX______ONE__ or gp_EGV__NINE____FIVE____EIGHT____THREE____NINE______FOUR____SIX______ONE__ or gp_EGW__ZERO____THREE____THREE____SEVEN____TWO______FOUR____SIX______ONE__ or gp_EGW__ONE____TWO____THREE____SEVEN____THREE______FOUR____SIX______ONE__ or gp_EGW__ZERO____THREE____ONE____THREE____FIVE______FOUR____SIX______ONE__ or gp_EGV__NINE____NINE____SIX____NINE____FIVE______FOUR____SIX______ONE__ or gp_EGW__ONE____FOUR____SEVEN____ONE____TWO______FOUR____SIX______ONE__ or gp_EGW__ONE____ONE____FIVE____SEVEN____FIVE______FOUR____SIX______ONE__ or gp_EGV__NINE____TWO____ZERO____FIVE____ZERO______FOUR____SIX______ONE__ or gp_EGW__ONE____FOUR____NINE____FIVE____FOUR______FOUR____SIX______ONE__ or gp_EGW__ZERO____SEVEN____ONE____FIVE____FIVE______FOUR____SIX______ONE__ or gp_EGV__NINE____THREE____SEVEN____EIGHT____FIVE______FOUR____SIX______ONE__ or gp_EGW__ZERO____ONE____TWO____TWO____SEVEN______FOUR____SIX______ONE__ or gp_EGW__ONE____ONE____TWO____ONE____TWO______FOUR____SIX______ONE__ or gp_EGW__ZERO____EIGHT____SEVEN____FOUR____NINE______FOUR____SIX______ONE__ or gp_EGW__ZERO____THREE____FOUR____FOUR____ZERO______FOUR____SIX______ONE__ or gp_EGV__NINE____SIX____SIX____TWO____NINE______FOUR____SIX______ONE__ or gp_EGW__ONE____THREE____FIVE____ONE____THREE______FOUR____SIX______ONE__ or gp_EGW__ZERO____THREE____SEVEN____ONE____SIX______FOUR____SIX______ONE__ or gp_EGV__NINE____NINE____ZERO____FOUR____ONE______FOUR____SIX______ONE__ or gp_EGW__ZERO____EIGHT____SEVEN____FIVE____ONE______FOUR____SIX______ONE__ or gp_EGV__NINE____FIVE____ZERO____SEVEN____THREE______FOUR____SIX______ONE__ or gp_EGW__ZERO____ZERO____TWO____TWO____ZERO______FOUR____SIX______ONE__ or gp_EGW__ONE____FOUR____ZERO____SIX____TWO______FOUR____SIX______ONE__ or gp_EGV__NINE____SIX____FIVE____SIX____ONE______FOUR____SIX______ONE__ or gp_EGV__NINE____SIX____ONE____SEVEN____FOUR______FOUR____SIX______ONE__ or gp_EGW__ONE____THREE____EIGHT____FOUR____THREE______FOUR____SIX______ONE__ or gp_EGV__NINE____TWO____ONE____FOUR____SEVEN______FOUR____SIX______ONE__ or gp_EGW__ZERO____EIGHT____SEVEN____FIVE____TWO______FOUR____SIX______ONE__ or gp_EGV__NINE____THREE____EIGHT____THREE____FIVE______FOUR____SIX______ONE__ or gp_EGV__NINE____EIGHT____ONE____TWO____SIX______FOUR____SIX______ONE__ or gp_EGV__NINE____FOUR____ZERO____TWO____FOUR______FOUR____SIX______ONE__ or gp_EGW__ONE____TWO____SIX____FIVE____FOUR______FOUR____SIX______ONE__ or gp_EGW__ZERO____SEVEN____ONE____FOUR____ONE______FOUR____SIX______ONE__ or gp_EGW__ONE____ONE____FOUR____EIGHT____SIX______FOUR____SIX______ONE__ or gp_EGV__NINE____ONE____FOUR____EIGHT____THREE______FOUR____SIX______ONE__ or gp_EGW__ZERO____THREE____SEVEN____ONE____SEVEN______FOUR____SIX______ONE__ or gp_EGW__ZERO____SIX____SEVEN____TWO____FIVE______FOUR____SIX______ONE__ or gp_EGW__ONE____TWO____THREE____SIX____ONE______FOUR____SIX______ONE__ or gp_EGW__ONE____TWO____ZERO____FIVE____FIVE______FOUR____SIX______ONE__ or gp_EGV__NINE____FIVE____SIX____FIVE____EIGHT______FOUR____SIX______ONE__ or gp_EGW__ONE____ONE____THREE____ZERO____TWO______FOUR____SIX______ONE__ or gp_EGV__NINE____NINE____ZERO____ONE____FOUR______FOUR____SIX______ONE__ or gp_EGW__ZERO____FIVE____ONE____EIGHT____THREE______FOUR____SIX______ONE__ or gp_EGV__NINE____SEVEN____THREE____NINE____SEVEN______FOUR____SIX______ONE__ or gp_EGV__NINE____FIVE____SEVEN____TWO____NINE______FOUR____SIX______ONE__ or gp_EGW__ZERO____ZERO____TWO____NINE____SEVEN______FOUR____SIX______ONE__ or gp_EGW__ONE____ZERO____TWO____TWO____SIX______FOUR____SIX______ONE__ or gp_EGW__ZERO____THREE____FOUR____NINE____TWO______FOUR____SIX______ONE__ or gp_EGW__ZERO____ZERO____FIVE____NINE____EIGHT______FOUR____SIX______ONE__ or gp_EGW__ZERO____SIX____SIX____FOUR____SEVEN______FOUR____SIX______ONE__ or gp_EGV__NINE____SEVEN____ZERO____SIX____ZERO______FOUR____SIX______ONE__ or gp_EGV__NINE____NINE____NINE____SIX____ONE______FOUR____SIX______ONE__ or gp_EGW__ZERO____ONE____ZERO____SIX____EIGHT______FOUR____SIX______ONE__ or gp_EGW__ZERO____SIX____NINE____NINE____TWO______FOUR____SIX______ONE__ or gp_EGW__ONE____ONE____ZERO____EIGHT____FOUR______FOUR____SIX______ONE__ or gp_EGW__ZERO____ONE____FOUR____NINE____FOUR______FOUR____SIX______ONE__ or gp_EGW__ZERO____NINE____TWO____SEVEN____NINE______FOUR____SIX______ONE__ or gp_EGW__ZERO____TWO____TWO____SIX____ZERO______FOUR____SIX______ONE__ or gp_EGW__ZERO____NINE____SEVEN____FOUR____NINE______FOUR____SIX______ONE__ or gp_EGW__ONE____ONE____ONE____ONE____SEVEN______FOUR____SIX______ONE__ or gp_EGW__ONE____ZERO____ZERO____ONE____EIGHT______FOUR____SIX______ONE__ or gp_EGW__ZERO____THREE____ONE____ONE____ZERO______FOUR____SIX______ONE__ or gp_EGW__ZERO____FOUR____NINE____TWO____EIGHT______FOUR____SIX______ONE__ or gp_EGV__NINE____TWO____FIVE____SIX____SIX______FOUR____SIX______ONE__ or gp_EGW__ZERO____NINE____FOUR____SEVEN____ONE______FOUR____SIX______ONE__ or gp_EGV__NINE____EIGHT____SIX____SIX____ONE______FOUR____SIX______ONE__ or gp_EGV__NINE____FIVE____SEVEN____EIGHT____EIGHT______FOUR____SIX______ONE__ or gp_EGW__ZERO____NINE____THREE____ONE____FOUR______FOUR____SIX______ONE__ or gp_EGV__NINE____THREE____EIGHT____NINE____ONE______FOUR____SIX______ONE__ or gp_EGW__ZERO____NINE____TWO____SIX____NINE______FOUR____SIX______ONE__ or gp_EGW__ONE____FIVE____THREE____ZERO____NINE______FOUR____SIX______ONE__ or gp_EGW__ONE____ZERO____FIVE____SEVEN____SIX______FOUR____SIX______ONE__ or gp_EGW__ONE____ZERO____ONE____ZERO____ZERO______FOUR____SIX______ONE__ or gp_EGW__ONE____ONE____SEVEN____NINE____THREE______FOUR____SIX______ONE__ or gp_EGW__ZERO____NINE____FOUR____SIX____FIVE______FOUR____SIX______ONE__ or gp_EGW__ZERO____FOUR____EIGHT____FIVE____ZERO______FOUR____SIX______ONE__ or gp_EGV__NINE____FIVE____TWO____SEVEN____SEVEN______FOUR____SIX______ONE__ or gp_EGW__ONE____TWO____SIX____THREE____NINE______FOUR____SIX______ONE__ or gp_EGV__NINE____TWO____THREE____EIGHT____SIX______FOUR____SIX______ONE__ or gp_EGV__NINE____EIGHT____SIX____TWO____FOUR______FOUR____SIX______ONE__ or gp_EGV__NINE____ONE____EIGHT____SIX____ONE______FOUR____SIX______ONE__ or gp_EGV__NINE____FIVE____SIX____FOUR____ZERO______FOUR____SIX______ONE__ or gp_EGW__ZERO____TWO____SEVEN____SIX____SIX______FOUR____SIX______ONE__ or gp_EGW__ONE____TWO____EIGHT____THREE____ONE______FOUR____SIX______ONE__ or gp_EGV__NINE____THREE____TWO____SEVEN____NINE______FOUR____SIX______ONE__ or gp_EGW__ZERO____FOUR____ONE____SIX____NINE______FOUR____SIX______ONE__ or gp_EGW__ONE____TWO____TWO____EIGHT____TWO______FOUR____SIX______ONE__ or gp_EGW__ONE____ZERO____FOUR____ONE____FOUR______FOUR____SIX______ONE__ or gp_EGV__NINE____THREE____SEVEN____TWO____EIGHT______FOUR____SIX______ONE__ or gp_EGW__ONE____FOUR____ZERO____ONE____SEVEN______FOUR____SIX______ONE__ or gp_EGW__ZERO____SIX____SIX____NINE____FIVE______FOUR____SIX______ONE__ or gp_EGW__ZERO____FIVE____FOUR____NINE____FOUR______FOUR____SIX______ONE__ or gp_EGW__ONE____ZERO____FOUR____ONE____SEVEN______FOUR____SIX______ONE__ or gp_EGW__ZERO____FOUR____TWO____SEVEN____EIGHT______FOUR____SIX______ONE__ or gp_EGV__NINE____ONE____FOUR____ZERO____FOUR______FOUR____SIX______ONE__ or gp_EGW__ONE____ZERO____ZERO____FIVE____THREE______FOUR____SIX______ONE__ or gp_EGW__ZERO____SIX____FIVE____NINE____SIX______FOUR____SIX______ONE__ or gp_EGV__NINE____EIGHT____SEVEN____ZERO____FIVE______FOUR____SIX______ONE__ or gp_EGV__NINE____TWO____SIX____NINE____ONE______FOUR____SIX______ONE__ or gp_EGV__NINE____THREE____NINE____FIVE____THREE______FOUR____SIX______ONE__ or gp_EGV__NINE____TWO____FOUR____EIGHT____TWO______FOUR____SIX______ONE__ or gp_EGW__ONE____FOUR____SIX____ZERO____SIX______FOUR____SIX______ONE__ or gp_EGW__ZERO____SEVEN____TWO____SIX____SEVEN______FOUR____SIX______ONE__ or gp_EGW__ZERO____SEVEN____FIVE____NINE____EIGHT______FOUR____SIX______ONE__ or gp_EGW__ZERO____SIX____SEVEN____NINE____ZERO______FOUR____SIX______ONE__ or gp_EGW__ZERO____ONE____FOUR____THREE____FIVE______FOUR____SIX______ONE__ or gp_EGV__NINE____THREE____ONE____ZERO____FOUR______FOUR____SIX______ONE__ or gp_EGW__ZERO____TWO____FOUR____THREE____ONE______FOUR____SIX______ONE__ or gp_EGW__ONE____FOUR____ZERO____SIX____ONE______FOUR____SIX______ONE__ or gp_EGW__ONE____FOUR____THREE____THREE____ZERO______FOUR____SIX______ONE__ or gp_EGW__ZERO____FOUR____TWO____SEVEN____ZERO______FOUR____SIX______ONE__ or gp_EGW__ZERO____SEVEN____ZERO____SEVEN____EIGHT______FOUR____SIX______ONE__ or gp_EGV__NINE____THREE____ONE____TWO____TWO______FOUR____SIX______ONE__ or gp_EGW__ZERO____ZERO____SEVEN____ONE____TWO______FOUR____SIX______ONE__ or gp_EGW__ZERO____ONE____NINE____EIGHT____FOUR______FOUR____SIX______ONE__ or gp_EGW__ONE____ZERO____FOUR____FIVE____NINE______FOUR____SIX______ONE__ or gp_EGW__ZERO____THREE____SEVEN____EIGHT____EIGHT______FOUR____SIX______ONE__ or gp_EGW__ZERO____FOUR____NINE____NINE____SEVEN______FOUR____SIX______ONE__ or
(continued) gp_EGW__ONE____ZERO____SEVEN____SIX____FOUR______FOUR____SIX______ONE__ or gp_EGW__ZERO____EIGHT____ZERO____THREE____SEVEN______FOUR____SIX______ONE__ or gp_EGV__NINE____NINE____THREE____ONE____SIX______FOUR____SIX______ONE__.
- ATP + 2 H2O -> AMP + 2 H+ + 2 Phosphate in the extracellular. ATP diphosphohydrolase, encoded by gp___ONE____ZERO____ZERO____SEVEN____SEVEN____ONE____SIX____FOUR____TWO__ or gp___ONE____ZERO____ZERO____SEVEN____SIX____TWO____FIVE____NINE____THREE__ or gp___ONE____ZERO____ZERO____SEVEN____SEVEN____TWO____SIX____SIX____EIGHT__ or gp___ONE____ZERO____ZERO____SEVEN____SIX____FIVE____FOUR____ONE____FOUR__ or gp___ONE____ZERO____ZERO____SEVEN____FIVE____ONE____FOUR____FIVE____FOUR__.
- H2O + ADP -> H+ + AMP + Phosphate in the extracellular. ATP diphosphohydrolase, encoded by gp___ONE____ZERO____ZERO____SEVEN____SEVEN____ONE____SIX____FOUR____TWO__ or gp___ONE____ZERO____ZERO____SEVEN____SIX____TWO____FIVE____NINE____THREE__ or gp___ONE____ZERO____ZERO____SEVEN____SEVEN____TWO____SIX____SIX____EIGHT__ or gp___ONE____ZERO____ZERO____SEVEN____SIX____FIVE____FOUR____ONE____FOUR__ or gp___ONE____ZERO____ZERO____SEVEN____FIVE____ONE____FOUR____FIVE____FOUR__ or gp___ONE____ZERO____ZERO____SEVEN____FIVE____FIVE____ONE____TWO____TWO__.
- H2O + Atorvastatin-lactone -> H+ + Atorvastatin-acid in the cytosol. Conversion of lactone to acid form of atorvastatin in hepatocytes, encoded by gp___ONE____ZERO____ZERO____SEVEN____SIX____TWO____EIGHT____TWO____SIX__.
- UDP-D-glucuronate + Atorvastatin-acid -> Atorvastatin-acyl-glucuronide / G2 + UDP in the endoplasmic reticulum. Glucuronidation of atorvastatin to atorvastatin acyl glucuronide (G2) in hepatocytes, encoded by gp___ONE____ZERO____ZERO____SEVEN____FIVE____FIVE____FOUR____TWO____THREE__ or (gp___ONE____ZERO____ZERO____SEVEN____FIVE____ONE____SEVEN____NINE____EIGHT__ and gp___ONE____ZERO____ZERO____SEVEN____FIVE____ONE____THREE____TWO____FIVE__ and gp___ONE____ZERO____ZERO____SEVEN____SIX____THREE____FOUR____THREE____ZERO__).
- Atorvastatin-acid + 2 UDP-D-glucuronate -> Atorvastatin-ether-glucuronide -G1 + 2 H+ + 2 UDP in the endoplasmic reticulum. Glucuronidation of atorvastatin to atorvastatin ether glucuronide (G1) in hepatocytes, encoded by gp___ONE____ZERO____ZERO____SEVEN____FIVE____FIVE____FOUR____TWO____THREE__.
- UDP-D-glucuronate + Atorvastatin-lactone -> H+ + Atorvastatin-lactone-ether-glucuronide / G3 + UDP in the endoplasmic reticulum. Glucuronidation of atorvastatin lactone to atorvastain lactone ether glucuronide (G3) in hepatocytes, encoded by gp___ONE____ZERO____ZERO____SEVEN____FIVE____FIVE____FOUR____TWO____THREE__ or (gp___ONE____ZERO____ZERO____SEVEN____FIVE____ONE____SEVEN____NINE____EIGHT__ and gp___ONE____ZERO____ZERO____SEVEN____FIVE____ONE____THREE____TWO____FIVE__ and gp___ONE____ZERO____ZERO____SEVEN____SIX____THREE____FOUR____THREE____ZERO__).
- GM2alpha (homo sapiens) + UDPgalactose -> GM1alpha (homo sapiens) + H+ + UDP in the Golgi apparatus. UDP-GlcNAc:betaGal beta-1,3-N-acetylglucosaminyltransferase 3, Golgi apparatus, encoded by gp___ONE____ZERO____ZERO____SEVEN____SEVEN____THREE____TWO____ONE____THREE__.
- Galactocerebroside (homo sapiens) + UDPgalactose -> H+ + Digalactosylceramide + UDP in the Golgi apparatus. UDP-GlcNAc:betaGal beta-1,3-N-acetylglucosaminyltransferase 3, Golgi apparatus, encoded by gp___ONE____ZERO____ZERO____SIX____EIGHT____NINE____FOUR____THREE____EIGHT__.
- Digalactosylceramide + 3'-Phosphoadenylyl sulfate -> Digalactosylceramidesulfate + H+ + Adenosine 3',5'-bisphosphate in the Golgi apparatus. Galactosylceramide sulfotransferase, encoded by gp___ONE____ZERO____ZERO____SEVEN____FIVE____SIX____THREE____SIX____SEVEN__.
- Glucocerebroside (homo sapiens) + UDPgalactose -> Galactosyl glucosyl ceramide + H+ + UDP in the Golgi apparatus. UDP-GlcNAc:betaGal beta-1,3-N-acetylglucosaminyltransferase 3, Golgi apparatus, encoded by gp___ONE____ZERO____ZERO____SEVEN____SEVEN____THREE____TWO____ONE____THREE__.
- Galactosyl glucosyl ceramide + UDPgalactose -> Trihexosyl ceramide (homo sapiens) + H+ + UDP in the Golgi apparatus. Lactosylceramide 4-alpha-galactosyltransferase, encoded by gp___ONE____ZERO____ZERO____SEVEN____SEVEN____ZERO____FOUR____SIX____TWO__.
- Trihexosyl ceramide (homo sapiens) + UDP-N-acetyl-D-galactosamine -> Globoside (homo sapiens) + H+ + UDP in the Golgi apparatus. Beta-1,3-galactosyltransferase 3, encoded by gp___ONE____ZERO____ZERO____SEVEN____FIVE____SIX____FOUR____THREE____EIGHT__.
- Globoside (homo sapiens) + UDPgalactose -> Galactosylgloboside (homo sapiens) + H+ + UDP in the Golgi apparatus. Beta-1,3-galactosyltransferase 5, encoded by gp___ONE____ZERO____ZERO____SEVEN____FIVE____FIVE____SEVEN____ONE____FOUR__.
- Galactosylgloboside (homo sapiens) + UDP-N-acetyl-D-glucosamine -> H+ + GlcNAc-Gal globoside (homo sapiens) + UDP in the Golgi apparatus. UDP-GlcNAc:betaGal beta-1,3-N-acetylglucosaminyltransferase 3, Golgi apparatus, encoded by gp___ONE____ZERO____ZERO____SEVEN____SEVEN____THREE____TWO____ONE____THREE__.
- UDPgalactose + GlcNAc-Gal globoside (homo sapiens) -> UDP + H+ + Gal-GlcNAc-Gal globoside (homo sapiens) in the Golgi apparatus. UDP-GlcNAc:betaGal beta-1,3-N-acetylglucosaminyltransferase 3, Golgi apparatus, encoded by gp___ONE____ZERO____ZERO____SEVEN____SEVEN____THREE____TWO____ONE____THREE__.
- GDP-L-fucose + Galactosylgloboside (homo sapiens) -> GDP + Fucosyl galactosylgloboside (homo sapiens) + H+ in the Golgi apparatus. Galactoside 2-alpha-L-fucosyltransferase 1, encoded by gp___ONE____ZERO____ZERO____SEVEN____FIVE____SEVEN____ZERO____FOUR____SEVEN__.
- CMP-N-acetylneuraminate + Galactosylgloboside (homo sapiens) -> Sialyl galactosylgloboside (homo sapiens) + CMP + H+ in the Golgi apparatus. Beta-galactoside alpha-2,3-sialyltransferase, Golgi apparatus, encoded by gp___ONE____ZERO____ZERO____SEVEN____SIX____SEVEN____SEVEN____ONE____SEVEN__.
- Sialyl galactosylgloboside (homo sapiens) + CMP-N-acetylneuraminate -> CMP + Disialyl galactosylgloboside (homo sapiens) + H+ in the Golgi apparatus. Beta-galactoside alpha-2,3-sialyltransferase, encoded by gp___ONE____ZERO____ZERO____SEVEN____SIX____EIGHT____NINE____TWO____ZERO__.
- N-Acetyl-D-galactosamine + Globoside (homo sapiens) -> Beta GalNAc globoside (homo sapiens) + H2O in the Golgi apparatus. UDP-GlcNAc:betaGal beta-1,3-N-acetylglucosaminyltransferase 3, Golgi apparatus, encoded by gp___ONE____ZERO____ZERO____SEVEN____SEVEN____THREE____TWO____ONE____THREE__.
- Globoside (homo sapiens) + UDP-N-acetyl-D-galactosamine -> UDP + Alpha GalNAc globoside (homo sapiens) + H+ in the Golgi apparatus. Globoside alpha-1,3-N-acetylgalactosaminyltransferase 1, encoded by gp___ONE____ZERO____ZERO____SEVEN____SEVEN____ONE____TWO____FIVE____SIX__.
- Trihexosyl ceramide (homo sapiens) + UDPgalactose -> H+ + UDP + Gal-Gal-Gal-Glc-Cer (homo sapiens) in the Golgi apparatus. UDP-GlcNAc:betaGal beta-1,3-N-acetylglucosaminyltransferase 3, Golgi apparatus, encoded by gp___ONE____ZERO____ZERO____SEVEN____SEVEN____THREE____TWO____ONE____THREE__.
- Gal-Gal-Gal-Glc-Cer (homo sapiens) + UDPgalactose -> Gal-Gal-Gal-Gal-Glc-Cer (homo sapiens) + H+ + UDP in the Golgi apparatus. UDP-GlcNAc:betaGal beta-1,3-N-acetylglucosaminyltransferase 3, Golgi apparatus, encoded by gp___ONE____ZERO____ZERO____SEVEN____SEVEN____THREE____TWO____ONE____THREE__.
- Gal-Gal-Gal-Gal-Glc-Cer (homo sapiens) + UDPgalactose -> Gal-Gal-Gal-Gal-Gal-Glc-Cer (homo sapiens) + H+ + UDP in the Golgi apparatus. UDP-GlcNAc:betaGal beta-1,3-N-acetylglucosaminyltransferase 3, Golgi apparatus, encoded by gp___ONE____ZERO____ZERO____SEVEN____SEVEN____THREE____TWO____ONE____THREE__.
- Galactosyl glucosyl ceramide + UDP-N-acetyl-D-glucosamine -> (Gal)1 (Glc)1 (GlcNAc)1 (Cer)1 + H+ + UDP in the Golgi apparatus. UDP-GlcNAc:betaGal beta-1,3-N-acetylglucosaminyltransferase 5, encoded by gp___ONE____ZERO____ZERO____SEVEN____FIVE____SEVEN____NINE____ONE____NINE__.